One subsystem of P1_A7 (Mvgnu/glyclact), a genome-scale metabolic model of an organism or community that the file does not name: 11 reactions and 6 genes.
The model file names no subsystems; reactions are grouped by the subsystem or pathway that their identifiers have in BiGG, VMH, KEGG or MetaCyc, so a group may be only a fragment of its pathway.

reaction | equation | compartment | EC | gene rule | PMID
TNT nitroreductase 4 Hydroxylamino 2 6 dinitrotoluene | H+ + 2 Nicotinamide adenine dinucleotide phosphate - reduced + 2 4 6 Trinitrotoluene => 4 Hydroxylamino 2 6 dinitrotoluene + H2O + 2 Nicotinamide adenine dinucleotide phosphate | cytosol | - | KGOJKEHJ_00712 or KGOJKEHJ_01170 or KGOJKEHJ_04769 | -
2 4 6 dinitrotoluene meisenheimer dihydrideTNT derived hydroxylamines condensation | 4 Hydroxylamino 2 6 dinitrotoluene + 2 4 6 trinitrotoluene Meisenheimer dihydride complex => N N bis 3 5 dinitrotolyl amine + H2O + Nitrite | cytosol | - | none (spontaneous) | -
N N bis 3 5 dinitrotolyl  amine extrusion pump | N N bis 3 5 dinitrotolyl amine [cytosol] + H+ [periplasm] => N N bis 3 5 dinitrotolyl amine [extracellular space] + H+ [cytosol] | several | - | KGOJKEHJ_01226 and KGOJKEHJ_01227 and KGOJKEHJ_04057 | -
TNT nitroreductase 4 Hydroxylamino 2 6 dinitrotoluene | H+ + 2 Nicotinamide adenine dinucleotide - reduced + 2 4 6 Trinitrotoluene => 4 Hydroxylamino 2 6 dinitrotoluene + H2O + 2 Nicotinamide adenine dinucleotide | cytosol | - | KGOJKEHJ_00712 | -
TNT nitroreductase 2 Hydroxylamino 4 6 dinitrotoluene | H+ + 2 Nicotinamide adenine dinucleotide phosphate - reduced + 2 4 6 Trinitrotoluene => 2 Hydroxylamino 4 6 dinitrotoluene + H2O + 2 Nicotinamide adenine dinucleotide phosphate | cytosol | - | KGOJKEHJ_00712 or KGOJKEHJ_01170 or KGOJKEHJ_04769 | -
2 4 6 dinitrotoluene meisenheimer dihydrideTNT derived hydroxylamines condensation | 2 Hydroxylamino 4 6 dinitrotoluene + 2 4 6 trinitrotoluene Meisenheimer dihydride complex => N 2 methyl 3 5 dinitrophenyl 4 methyl 3 5 dinitroaniline + H2O + Nitrite | cytosol | - | none (spontaneous) | -
N  2 methyl 3 5 dinitrophenyl  4 methyl 3 5 dinitroaniline extrusion pump | N 2 methyl 3 5 dinitrophenyl 4 methyl 3 5 dinitroaniline [cytosol] + H+ [periplasm] => N 2 methyl 3 5 dinitrophenyl 4 methyl 3 5 dinitroaniline [extracellular space] + H+ [cytosol] | several | - | KGOJKEHJ_01226 and KGOJKEHJ_01227 and KGOJKEHJ_04057 | -
TNT nitroreductase 2 Hydroxylamino 4 6 dinitrotoluene | H+ + 2 Nicotinamide adenine dinucleotide - reduced + 2 4 6 Trinitrotoluene => 2 Hydroxylamino 4 6 dinitrotoluene + H2O + 2 Nicotinamide adenine dinucleotide | cytosol | - | KGOJKEHJ_00712 | -
TNT nitroreductase Meisenheimer monohydride complex forming | H+ + Nicotinamide adenine dinucleotide phosphate - reduced + 2 2 4 6 Trinitrotoluene => Nicotinamide adenine dinucleotide phosphate + 2 2 4 6 Trinitrotoluene Meisenheimer monohydride complex | cytosol | - | KGOJKEHJ_00712 | -
TNT nitroreductase Meisenheimer dihydride complex forming | H+ + Nicotinamide adenine dinucleotide phosphate - reduced + 2 2 4 6 Trinitrotoluene Meisenheimer monohydride complex => Nicotinamide adenine dinucleotide phosphate + 2 2 4 6 trinitrotoluene Meisenheimer dihydride complex | cytosol | - | KGOJKEHJ_00712 | -
2 4 6 trinitrotoluene extrusion pump | H+ [periplasm] + 2 4 6 Trinitrotoluene [cytosol] => H+ [cytosol] + 2 4 6 Trinitrotoluene [extracellular space] | several | - | KGOJKEHJ_01226 and KGOJKEHJ_01227 and KGOJKEHJ_04057 | -

Subsystem: Xenobiotic tolerance